# Glycerolipid metabolism - Pseudonocardia sp. HH130630-07
KEGG pathway phh00561
Organism: Pseudonocardia sp. HH130630-07 (Prokaryotes > Bacteria > Actinomycetota > Pseudonocardia)
Projected from a reference pathway through KEGG orthologs, so not all of it need apply to this organism.
Only part of this genome's gene assignments is listed here.
Class: Metabolism > Lipid metabolism

## Acylglycerol degradation (module M00098, complete in this genome)
(1) Triacylglycerol => 1,2-Diacyl-sn-glycerol. Triacylglycerol + H2O <=> 1,2-Diacyl-sn-glycerol + Fatty acid (R02250, EC 3.1.1.3). Catalysed by triacylglycerol lipase: AFB00_26310.
(2) 1,2-Diacyl-sn-glycerol => 1-Acylglycerol. 1,2-Diacyl-sn-glycerol + H2O <=> 1-Acylglycerol + Fatty acid (R02687, EC 3.1.1.3). Catalysed by triacylglycerol lipase: AFB00_26310.
(3) 1-Acylglycerol => Glycerol. 1-Acylglycerol + H2O <=> Glycerol + Fatty acid (R01351, EC 3.1.1.23). Catalysed by acylglycerol lipase: AFB00_08305.

## Further reactions
  sn-Glycerol 3-phosphate => 1-Acyl-sn-glycerol 3-phosphate. sn-Glycerol 3-phosphate + Acyl-CoA <=> 1-Acyl-sn-glycerol 3-phosphate + CoA (R00851, EC 2.3.1.15). Catalysed by glycerol-3-phosphate O-acyltransferase: AFB00_01975.
  1-Acyl-sn-glycerol 3-phosphate => Phosphatidate. Phosphatidate + CoA <=> 1-Acyl-sn-glycerol 3-phosphate + Acyl-CoA (R02241, EC 2.3.1.51). Catalysed by 1-acyl-sn-glycerol-3-phosphate acyltransferase: AFB00_00875, AFB00_04035, AFB00_11950, AFB00_23940.
  1,2-Diacyl-sn-glycerol => Triacylglycerol. Triacylglycerol + CoA <=> 1,2-Diacyl-sn-glycerol + Acyl-CoA (R02251, EC 2.3.1.20). Catalysed by wax synthase / diacylglycerol O-acyltransferase: AFB00_01965, AFB00_16345.
  UDP-glucose => UDP-6-sulfoquinovose. UDP-glucose + Sulfite <=> UDP-6-sulfoquinovose + H2O (R05775, EC 3.13.1.1). Catalysed by UDP-sulfoquinovose synthase: AFB00_26075.
  sn-Glycerol 3-phosphate => Glycerol. sn-Glycerol 3-phosphate + H2O <=> Glycerol + Orthophosphate (R00841, EC 3.1.3.21). Catalysed by glycerol-1-phosphatase: AFB00_23845.
  Glycerol => sn-Glycerol 3-phosphate. ATP + Glycerol <=> ADP + sn-Glycerol 3-phosphate (R00847, EC 2.7.1.30). Catalysed by glycerol kinase: glpK (AFB00_19070), glpK (AFB00_19085).
  1,2-Diacyl-sn-glycerol => Phosphatidate. ATP + 1,2-Diacyl-sn-glycerol <=> ADP + Phosphatidate (R02240, EC 2.7.1.107). Catalysed by diacylglycerol kinase (ATP): AFB00_08325.
  1,2-Diacyl-sn-glycerol => 1,2-Diacyl-3-alpha-D-glucosyl-sn-glycerol. UDP-glucose + 1,2-Diacyl-sn-glycerol <=> UDP + 1,2-Diacyl-3-alpha-D-glucosyl-sn-glycerol (R10850, EC 2.4.1.337). Catalysed by 1,2-diacylglycerol 3-alpha-glucosyltransferase: AFB00_04520.
  Glycerone => Glycerone phosphate. Phosphoenolpyruvate + Glycerone <=> Pyruvate + Glycerone phosphate (R01012, EC 2.7.1.121). Catalysed by phosphoenolpyruvate---glycerone phosphotransferase subunit DhaK: AFB00_25375; phosphoenolpyruvate---glycerone phosphotransferase subunit DhaL: AFB00_25370.
  D-Glyceraldehyde <=> D-Glycerate. D-Glyceraldehyde + NAD+ + H2O <=> D-Glycerate + NADH + H+ (R01752, EC 1.2.1.3). Catalysed by aldehyde dehydrogenase (NAD+): AFB00_24585, AFB00_27180.
  D-Glycerate => 2-Phospho-D-glycerate. D-Glycerate + ATP <=> 2-Phospho-D-glycerate + ADP (R08572, EC 2.7.1.165). Catalysed by glycerate 2-kinase: AFB00_01400, AFB00_24765.
  Glycerol <=> D-Glyceraldehyde. Glycerol + NADP+ <=> D-Glyceraldehyde + NADPH + H+ (R01041, EC 1.1.1.2). Catalysed by alcohol dehydrogenase (NADP+): AFB00_12445, AFB00_24895.

## Modules complete in this genome
  Acylglycerol degradation (M00098)
